One subsystem of GCA_001729785.1 (dienerlab/2026_strain_course), a genome-scale metabolic model of an organism or community that the file does not name: 5 reactions and 3 genes.

1. alpha-D-Glucose 1-phosphate 1,6-phosphomutase, EC 5.4.2.2
   Glucose-1-phosphate ⇌ D-glucose-6-phosphate  (cytosol)
   Genes: CP017183_1_1218 or CP017183_1_2792
   KEGG R08639; MetaNetX MNXR102548

2. D-Ribose 1,5-phosphomutase, EC 5.4.2.2
   Ribose 1-phosphate ⇌ ribose-5-phosphate  (cytosol)
   Genes: CP017183_1_1218 or CP017183_1_2792 or CP017183_1_615
   MetaNetX MNXR106810

3. alpha-D-Hexose 1-phosphate 1,6-phosphomutase, EC 5.4.2.2
   alpha-D-Hexose 1-phosphate ⇌ alpha-D-Hexose 6-phosphate  (cytosol)
   Genes: CP017183_1_1218 or CP017183_1_2792
   KEGG R03319; MetaNetX MNXR108091

4. alpha-D-glucose 1,6-phosphomutase, EC 5.4.2.2
   Glucose-1-phosphate ⇌ beta-D-Glucose 6-phosphate  (cytosol)
   Genes: CP017183_1_1218 or CP017183_1_2792

5. D-Ribose 1,5-phosphomutase, EC 5.4.2.2
   Ribose 1-phosphate ⇌ alpha-D-Ribose 5-phosphate  (cytosol)
   Genes: CP017183_1_1218 or CP017183_1_2792 or CP017183_1_615

Genes: CP017183_1_1218, CP017183_1_2792, CP017183_1_615

Subsystem: streptomycin biosynthesis